Glycolysis / Gluconeogenesis in GEM for L.reuteri by templateiNF517
Subsystem of Lreu_from_iNF517_0531 (Lactobacillus_reuteri_MM41A_GEM), a genome-scale metabolic model of GEM for L.reuteri by templateiNF517. It holds 11 reactions and 15 genes.
The model file names no subsystems; reactions are grouped by the subsystem or pathway that their identifiers have in BiGG, VMH, KEGG or MetaCyc, so a group may be only a fragment of its pathway.

1. Enolase (ENO), EC 4.2.1.11
   D-Glycerate 2-phosphate <-> H2O + Phosphoenolpyruvate  (cytosol)
   Genes: MBLCLPDI_00429

2. Pyruvate kinase (PYK), EC 2.7.1.40
   ADP + H+ + Phosphoenolpyruvate -> ATP + Pyruvate  (cytosol)
   Genes: MBLCLPDI_00839

3. L-lactate dehydrogenase (LDH_L), EC 1.1.1.27
   L-Lactate + NAD+ <-> H+ + NADH + Pyruvate  (cytosol)
   Genes: MBLCLPDI_00803

4. Pyruvate dehydrogenase (PDH), EC 1.2.1.-, 1.2.1.51, 1.2.4.1, 1.8.1.4, 2.3.1.12
   CoA + NAD+ + Pyruvate -> Acetyl-CoA + CO2 + NADH  (cytosol)
   Genes: MBLCLPDI_00715 and MBLCLPDI_00714 and MBLCLPDI_00713 and MBLCLPDI_00716 Closed in the default model.

5. Fructose-bisphosphate aldolase (FBA), EC 4.1.2.13
   D-Fructose 1,6-bisphosphate <-> Dihydroxyacetone phosphate + Glyceraldehyde 3-phosphate  (cytosol)
   Genes: MBLCLPDI_00256

6. Triose-phosphate isomerase (TPI), EC 5.3.1.1
   Dihydroxyacetone phosphate <-> Glyceraldehyde 3-phosphate  (cytosol)
   Genes: MBLCLPDI_00428

7. Glyceraldehyde-3-phosphate dehydrogenase (GAPD), EC 1.2.1.12, 1.2.1.59
   Glyceraldehyde 3-phosphate + NAD+ + Phosphate <-> 3-Phospho-D-glyceroyl phosphate + H+ + NADH  (cytosol)
   Genes: MBLCLPDI_00426

8. Phosphoglycerate kinase (PGK), EC 2.7.2.3
   3-Phospho-D-glycerate + ATP <-> 3-Phospho-D-glyceroyl phosphate + ADP  (cytosol)
   Genes: MBLCLPDI_00427

9. Hexokinase (D-glucose:ATP) (HEX1), EC 2.7.1.1, 2.7.1.2
   ATP + D-Glucose -> ADP + D-Glucose 6-phosphate + H+  (cytosol)
   Genes: MBLCLPDI_01341

10. Glucose-6-phosphate isomerase (PGI), EC 5.3.1.9
   D-Glucose 6-phosphate <-> D-Fructose 6-phosphate  (cytosol)
   Genes: MBLCLPDI_00462

11. Phosphoglycerate mutase (PGM), EC 5.4.2.1, 5.4.2.11, 5.4.2.12
   D-Glycerate 2-phosphate <-> 3-Phospho-D-glycerate  (cytosol)
   Genes: MBLCLPDI_00688 or MBLCLPDI_00152